One subsystem of iNRG857_1313 (pascalaldo/bigg_models_data), a genome-scale metabolic model of an organism or community that the file does not name: 19 reactions and 19 genes.

1. aspartate kinase, EC 2.7.2.4
   ATP + L-Aspartate <-> 4-Phospho-L-aspartate + ADP  (cytosol)
   Genes: NRG857_00015 or NRG857_19670 or NRG857_20105

2. aspartate-semialdehyde dehydrogenase, EC 1.2.1.11
   Nicotinamide adenine dinucleotide phosphate + Phosphate + L-Aspartate 4-semialdehyde <-> Nicotinamide adenine dinucleotide phosphate - reduced + 4-Phospho-L-aspartate + H+  (cytosol)
   Genes: NRG857_17035

3. L-allo-threonine dehydrogenase, EC 1.1.1.381
   L-Allo-threonine + Nicotinamide adenine dinucleotide phosphate <-> Nicotinamide adenine dinucleotide phosphate - reduced + L-2-Amino-3-oxobutanoate + H+  (cytosol)
   Genes: NRG857_07625

4. L-2-amino-3-oxobutanoate decarboxylation (spontaneous), EC 1.1.1.381
   L-2-Amino-3-oxobutanoate + H+ -> Aminoacetone + CO2  (cytosol)
   Genes: none (spontaneous)

5. aminopropanol dehydrogenase reversible, EC 1.1.1.75, 2.3.1.37
   Aminoacetone + Nicotinamide adenine dinucleotide - reduced + H+ <-> 1-Aminopropan-2-ol + Nicotinamide adenine dinucleotide  (cytosol)
   Genes: NRG857_19715

6. homoserine dehydrogenase (NADPH), EC 1.1.1.3
   Nicotinamide adenine dinucleotide phosphate + L-Homoserine <-> Nicotinamide adenine dinucleotide phosphate - reduced + H+ + L-Aspartate 4-semialdehyde  (cytosol)
   Genes: NRG857_19670 or NRG857_00015

7. dihydrodipicolinate synthase
   Pyruvate + L-Aspartate 4-semialdehyde -> 2 H2O + 2,3-Dihydrodipicolinate + H+  (cytosol)
   Genes: NRG857_12370

8. dihydrodipicolinate reductase (NADPH), EC 1.3.1.26
   Nicotinamide adenine dinucleotide phosphate - reduced + 2,3-Dihydrodipicolinate + H+ -> Nicotinamide adenine dinucleotide phosphate + 2,3,4,5-Tetrahydrodipicolinate  (cytosol)
   Genes: NRG857_00155

9. tetrahydrodipicolinate succinylase, EC 2.3.1.117
   Succinyl-CoA + H2O + 2,3,4,5-Tetrahydrodipicolinate -> N-Succinyl-2-L-amino-6-oxoheptanedioate + Coenzyme A  (cytosol)
   Genes: NRG857_00850

10. succinyldiaminopimelate transaminase, EC 2.6.1.17
   2-Oxoglutarate + N-Succinyl-LL-2,6-diaminoheptanedioate <-> N-Succinyl-2-L-amino-6-oxoheptanedioate + L-Glutamate  (cytosol)
   Genes: NRG857_16655

11. homoserine kinase, EC 2.7.1.39
   L-Homoserine + ATP -> ADP + H+ + O-Phospho-L-homoserine  (cytosol)
   Genes: NRG857_00020

12. threonine synthase, EC 4.2.3.1
   H2O + O-Phospho-L-homoserine -> Phosphate + L-Threonine  (cytosol)
   Genes: NRG857_00025

13. Threonine aldolase
   L-Threonine -> Glycine + Acetaldehyde  (cytosol)
   Genes: NRG857_12665 or NRG857_03930

14. phospho-L-threonine phosphatase (periplasmic), EC 3.1.3
   L-Threonine O-3-phosphate + H2O -> Phosphate + L-Threonine  (periplasm)
   Genes: NRG857_20300

15. succinyl-diaminopimelate desuccinylase, EC 3.5.1.18
   N-Succinyl-LL-2,6-diaminoheptanedioate + H2O -> Succinate + LL-2,6-Diaminoheptanedioate  (cytosol)
   Genes: NRG857_12335

16. diaminopimelate epimerase, EC 5.1.1.7
   LL-2,6-Diaminoheptanedioate <-> meso-2,6-Diaminoheptanedioate  (cytosol)
   Genes: NRG857_18905

17. diaminopimelate decarboxylase, EC 4.1.1.20
   meso-2,6-Diaminoheptanedioate + H+ -> CO2 + L-Lysine  (cytosol)
   Genes: NRG857_14020

18. lysine decarboxylase, EC 4.1.1.18
   H+ + L-Lysine -> CO2 + 1,5-Diaminopentane  (cytosol)
   Genes: NRG857_00950

19. L-allo-Threonine Aldolase
   L-Allo-threonine -> Glycine + Acetaldehyde  (cytosol)
   Genes: NRG857_12665 or NRG857_03930

Genes: NRG857_19715, NRG857_17035, NRG857_00015, NRG857_19670, NRG857_20105, NRG857_07625, NRG857_14020, NRG857_18905, NRG857_00155, NRG857_12370, NRG857_00020, NRG857_00950, NRG857_20300, NRG857_12335, NRG857_16655, NRG857_00850, NRG857_12665, NRG857_03930, NRG857_00025

Subsystem: Threonine and Lysine Metabolism